Amino Sugar and Nucleotide Sugar Metabolism I (SMP0429834)

Organism: Enterobacter hormaechei YT3
Category: Metabolite Pathway / Metabolic
Propagated by homology from SMP0000905

Description:
The synthesis of amino sugars and nucleotide sugars starts with the phosphorylation of N-Acetylmuramic acid (MurNac) through its transport from the periplasmic space to the cytoplasm. Once in the cytoplasm, MurNac and water undergo a reversible reaction through a N-acetylmuramic acid 6-phosphate etherase, producing a D-lactic acid and N-Acetyl-D-Glucosamine 6-phosphate. This latter compound can also be introduced into the cytoplasm through a phosphorylating PTS permase in the inner membrane that allows for the transport of N-Acetyl-D-glucosamine from the periplasmic space. N-Acetyl-D-Glucosamine 6-phosphate can also be obtained from chitin dependent reactions. Chitin is hydrated through a bifunctional chitinase to produce chitobiose. This in turn gets hydrated by a beta-hexosaminidase to produce N-acetyl-D-glucosamine. The latter undergoes an atp dependent phosphorylation leading to the production of N-Acetyl-D-Glucosamine 6-phosphate. N-Acetyl-D-Glucosamine 6-phosphate is then be deacetylated in order to produce Glucosamine 6-phosphate through a N-acetylglucosamine-6-phosphate deacetylase. This compound can either be isomerized or deaminated into Beta-D-fructofuranose 6-phosphate through a glucosamine-fructose-6-phosphate aminotransferase and a glucosamine-6-phosphate deaminase respectively. Glucosamine 6-phosphate undergoes a reversible reaction to glucosamine 1 phosphate through a phosphoglucosamine mutase. This compound is then acetylated through a bifunctional protein glmU to produce a N-Acetyl glucosamine 1-phosphate. N-Acetyl glucosamine 1-phosphate enters the nucleotide sugar synthesis by reacting with UTP and hydrogen ion through a bifunctional protein glmU releasing pyrophosphate and a Uridine diphosphate-N-acetylglucosamine.This compound can either be isomerized into a UDP-N-acetyl-D-mannosamine or undergo a reaction with phosphoenolpyruvic acid through UDP-N-acetylglucosamine 1-carboxyvinyltransferase releasing a phosphate and a UDP-N-Acetyl-alpha-D-glucosamine-enolpyruvate. UDP-N-acetyl-D-mannosamine undergoes a NAD dependent dehydrogenation through a UDP-N-acetyl-D-mannosamine dehydrogenase, releasing NADH, a hydrogen ion and a UDP-N-Acetyl-alpha-D-mannosaminuronate, This compound is then used in the production of enterobacterial common antigens. UDP-N-Acetyl-alpha-D-glucosamine-enolpyruvate is reduced through a NADPH dependent UDP-N-acetylenolpyruvoylglucosamine reductase, releasing a NADP and a UDP-N-acetyl-alpha-D-muramate. The latter is also involved in the D-glutamine and D-glutamate metabolism.